Benzoate degradation - Mycobacterium tuberculosis H37Ra
KEGG pathway mra00362
Organism: Mycobacterium tuberculosis H37Ra (Prokaryotes > Bacteria > Actinomycetota > Mycobacterium)
Derived from the reference map by orthology, which does not show that the pathway is active here.
Class: Metabolism > Xenobiotics biodegradation and metabolism

Reactions
- Cyclohexane-1-carboxylate => trans-4-Hydroxycyclohexanecarboxylate. Cyclohexane-1-carboxylate + 2 Reduced ferredoxin + Oxygen + 2 H+ <=> trans-4-Hydroxycyclohexanecarboxylate + 2 Oxidized ferredoxin + H2O (R13327, EC 1.14.15.40). Catalysed by 3-phenylpropionate/trans-cinnamate dioxygenase ferredoxin reductase component: MRA_1880.
- 2-Hydroxy-2,4-pentadienoate => 4-Hydroxy-2-oxopentanoate. 2-Hydroxy-2,4-pentadienoate + H2O <=> 4-Hydroxy-2-oxopentanoate (R02601, EC 4.2.1.80). Catalysed by 2-keto-4-pentenoate hydratase: mhpD (MRA_3575).
- 4-Hydroxy-2-oxopentanoate => Acetaldehyde + Pyruvate. Acetaldehyde + Pyruvate <=> 4-Hydroxy-2-oxopentanoate (R00750, EC 4.1.3.39). Catalysed by 4-hydroxy 2-oxovalerate aldolase: mhpE (MRA_3509), bphI (MRA_3573).
- Acetaldehyde <=> Acetyl-CoA. Acetaldehyde + CoA + NAD+ <=> Acetyl-CoA + NADH + H+ (R00228, EC 1.2.1.10). Catalysed by acetaldehyde dehydrogenase: mhpF (MRA_3574).
- 3-Oxoadipyl-CoA => Succinyl-CoA + Acetyl-CoA. Succinyl-CoA + Acetyl-CoA <=> CoA + 3-Oxoadipyl-CoA (R00829, EC 2.3.1.16). Catalysed by acetyl-CoA acyltransferase: ltp1 (MRA_2814), fadA5 (MRA_3585), fadA6 (MRA_3595).
- 2-Carboxy-2,5-dihydro-5-oxofuran-2-acetate <=> 2-Oxo-2,3-dihydrofuran-5-acetate. 2-Carboxy-2,5-dihydro-5-oxofuran-2-acetate <=> 2-Oxo-2,3-dihydrofuran-5-acetate + CO2 (R03470, EC 4.1.1.44). Catalysed by 4-carboxymuconolactone decarboxylase: MRA_0780.
- 3-Hydroxypimeloyl-CoA => 3-Oxopimeloyl-CoA. 3-Hydroxypimeloyl-CoA + NAD+ <=> 3-Oxopimeloyl-CoA + NADH + H+ (R05305, EC 1.1.1.35). Catalysed by 3-hydroxyacyl-CoA dehydrogenase / enoyl-CoA hydratase / 3-hydroxybutyryl-CoA epimerase: fadB (MRA_0868).
- 3-Oxopimeloyl-CoA => Glutaryl-CoA. 3-Oxopimeloyl-CoA + CoA <=> Glutaryl-CoA + Acetyl-CoA (R05586, EC 2.3.1.16). Catalysed by acetyl-CoA acyltransferase: ltp1, fadA5, fadA6.
- Glutaryl-CoA => Crotonoyl-CoA. Glutaryl-CoA + Electron-transferring flavoprotein <=> Crotonoyl-CoA + Reduced electron-transferring flavoprotein + CO2 (R02488, EC 1.3.8.6). Catalysed by glutaryl-CoA dehydrogenase: fadE7 (MRA_0406).
- Crotonoyl-CoA => (S)-3-Hydroxybutanoyl-CoA. (S)-3-Hydroxybutanoyl-CoA <=> Crotonoyl-CoA + H2O (R03026, EC 4.2.1.17). Catalysed by enoyl-CoA hydratase: echA8 (MRA_1080), echA12 (MRA_1481), echA14 (MRA_2511), echA17 (MRA_3071); 3-hydroxyacyl-CoA dehydrogenase / enoyl-CoA hydratase / 3-hydroxybutyryl-CoA epimerase: fadB.
- (S)-3-Hydroxybutanoyl-CoA => Acetoacetyl-CoA. (S)-3-Hydroxybutanoyl-CoA + NADP+ <=> Acetoacetyl-CoA + NADPH + H+ (R01976, EC 1.1.1.157). Catalysed by 3-hydroxybutyryl-CoA dehydrogenase: fadB2 (MRA_0474), fadB3 (MRA_1725).
- Acetoacetyl-CoA => Acetyl-CoA. 2 Acetyl-CoA <=> CoA + Acetoacetyl-CoA (R00238, EC 2.3.1.16, 2.3.1.9). Catalysed by acetyl-CoA C-acetyltransferase: fadA2 (MRA_0252), fadA (MRA_0867), MRA_0921, fadA3 (MRA_1084), fadA4 (MRA_1331), MRA_1878, ltp3 (MRA_3562); acetyl-CoA acyltransferase: ltp1, fadA5, fadA6.
